One subsystem of Exported by metabolic package - OptFlux Project (Fxe/biomodels), a genome-scale metabolic model of an organism or community that the file does not name: 11 reactions.
The model file names no subsystems; reactions are grouped by the subsystem or pathway that their identifiers have in BiGG, VMH, KEGG or MetaCyc, so a group may be only a fragment of its pathway.

1. Tyrosine transaminase, EC 2.6.1.1, 2.6.1.5, 2.6.1.57
   L-Tyrosine_C9H11NO3 + 2-Oxoglutarate_C5H6O5 <=> L-Glutamate_C5H9NO4 + 3-(4-Hydroxyphenyl)pyruvate_C9H8O4  (cytosol)

2. 3-dehydroquinate synthase, EC 4.2.3.4
   2-Dehydro-3-deoxy-D-arabino-heptonate 7-phosphate_C7H13O10P => Phosphate_H3O4P + 3-Dehydroquinate_C7H10O6  (cytosol)

3. 3-dehydroquinate dehydratase, irreversible, EC 4.2.1.10
   3-Dehydroquinate_C7H10O6 => H2O_H2O + 3-Dehydroshikimate_C7H8O5  (cytosol)

4. Shikimate dehydrogenase, EC 1.1.1.25, 1.1.1.282
   H+ + NADPH_C21H30N7O17P3 + 3-Dehydroshikimate_C7H8O5 <=> NADP+_C21H28N7O17P3 + Shikimate_C7H10O5  (cytosol)

5. Shikimate kinase, EC 2.7.1.71
   Shikimate_C7H10O5 + ATP_C10H16N5O13P3 => H+ + Shikimate 5-phosphate_C7H11O8P + ADP_C10H15N5O10P2  (cytosol)

6. 3-phosphoshikimate 1-carboxyvinyltransferase, EC 2.5.1.19
   Phosphoenolpyruvate_C3H5O6P + Shikimate 5-phosphate_C7H11O8P <=> 5-O-(1-Carboxyvinyl)-3-phosphoshikimate_C10H13O10P + Phosphate_H3O4P  (cytosol)

7. Chorismate synthase, EC 4.2.3.5
   5-O-(1-Carboxyvinyl)-3-phosphoshikimate_C10H13O10P => chorismate_C10H10O6 + Phosphate_H3O4P  (cytosol)

8. Chorismate mutase, EC 5.4.99.5
   chorismate_C10H10O6 => Prephenate_C10H10O6  (cytosol)

9. Prephenate dehydratase, EC 4.2.1.51, 4.2.1.91
   H+ + Prephenate_C10H10O6 => H2O_H2O + Phenylpyruvate_C9H8O3 + CO2_CO2  (cytosol)

10. 3-deoxy-D-arabino-heptulosonate 7-phosphate synthetase, EC 2.5.1.54
   H2O_H2O + Phosphoenolpyruvate_C3H5O6P + D-Erythrose 4-phosphate_C4H9O7P => 2-Dehydro-3-deoxy-D-arabino-heptonate 7-phosphate_C7H13O10P + Phosphate_H3O4P  (cytosol)

11. Prephenate dehydrogenase, EC 1.3.1.12
   NAD+_C21H27N7O14P2 + Prephenate_C10H10O6 => 3-(4-Hydroxyphenyl)pyruvate_C9H8O4 + NADH_C21H29N7O14P2 + CO2_CO2  (cytosol)

Subsystem: Tyrosine, Tryptophan, and Phenylalanine Metabolism